# Biosynthesis of secondary metabolites - Comamonas kerstersii (part 2 of 2)
KEGG pathway cke01110
Organism: Comamonas kerstersii (Prokaryotes > Bacteria > Betaproteobacteria > Comamonas)
Projected from a reference pathway through KEGG orthologs, so not all of it need apply to this organism.

Further reactions
- trans,trans-Farnesyl diphosphate <=> all-trans-Octaprenyl diphosphate. trans,trans-Farnesyl diphosphate + 5 Isopentenyl diphosphate <=> all-trans-Octaprenyl diphosphate + 5 Diphosphate (R09248, EC 2.5.1.90). Catalysed by octaprenyl-diphosphate synthase: B5M06_08055.
- S-Farnesyl protein <=> Protein C-terminal S-farnesyl-L-cysteine. S-Farnesyl protein + H2O <=> Protein C-terminal S-farnesyl-L-cysteine + Peptide (R09845, EC 3.4.24.84). Catalysed by STE24 endopeptidase: B5M06_02545.
- Acyl-carrier protein + Malonyl-CoA <=> Malonyl-[acyl-carrier protein]. Malonyl-CoA + Acyl-carrier protein <=> CoA + Malonyl-[acyl-carrier protein] (R01626, EC 2.3.1.39). Catalysed by [acyl-carrier-protein] S-malonyltransferase: B5M06_02165.
- Acetyl-CoA <=> Malonyl-CoA. ATP + Acetyl-CoA + HCO3- <=> ADP + Orthophosphate + Malonyl-CoA (R00742, EC 6.4.1.2). Catalysed by acetyl-CoA carboxylase, biotin carboxylase subunit: B5M06_02245; acetyl-CoA carboxylase carboxyl transferase subunit alpha: B5M06_00955; acetyl-CoA carboxylase carboxyl transferase subunit beta: B5M06_02040; acetyl-CoA carboxylase biotin carboxyl carrier protein: B5M06_02250; acetyl-CoA/propionyl-CoA/long-chain acyl-CoA carboxylase, biotin carboxylase, biotin carboxyl carrier protein: B5M06_00370.
- Acetaldehyde <=> Acetate. Acetaldehyde + NAD+ + H2O <=> Acetate + NADH + H+ (R00710, EC 1.2.1.3). Catalysed by alcohol / (R,R)-butanediol / aldehyde dehydrogenase: B5M06_12130.
- Acetate <=> Acetyl-CoA. ATP + Acetate + CoA <=> AMP + Diphosphate + Acetyl-CoA (R00235, EC 6.2.1.1). Catalysed by acetyl-CoA synthetase: B5M06_16310.
- Propanoyl-CoA + Acetyl-CoA <=> 2-Methylacetoacetyl-CoA. Propanoyl-CoA + Acetyl-CoA <=> CoA + 2-Methylacetoacetyl-CoA (R00927, EC 2.3.1.16). Catalysed by acetyl-CoA acyltransferase: B5M06_03085, B5M06_11470, B5M06_03210.
- Acetaldehyde <=> Acetate. Acetaldehyde + NADP+ + H2O <=> Acetate + NADPH + H+ (R00711, EC 1.2.1.-). Catalysed by aldehyde dehydrogenase: B5M06_03450.
- Malonyl-CoA <=> Dodecanoyl-[acyl-carrier protein]. Malonyl-CoA + Acetyl-CoA <=> Dodecanoyl-[acyl-carrier protein] (R11671). Catalysed by 3-oxoacyl-[acyl-carrier protein] reductase: fabG (B5M06_02160), B5M06_08800; enoyl-[acyl-carrier protein] reductase I: B5M06_07385, B5M06_15550; [acyl-carrier-protein] S-malonyltransferase: B5M06_02165.
- Pyruvate <=> Phosphoenolpyruvate. ATP + Pyruvate + H2O <=> AMP + Phosphoenolpyruvate + Orthophosphate (R00199, EC 2.7.9.2). Catalysed by pyruvate, water dikinase: B5M06_10575.
- Pyruvate <=> Phosphoenolpyruvate. ATP + Pyruvate <=> ADP + Phosphoenolpyruvate (R00200, EC 2.7.1.40). Catalysed by pyruvate kinase: B5M06_06030.
- Pyruvate <=> Acetyl-CoA. Pyruvate + CoA + NAD+ <=> Acetyl-CoA + CO2 + NADH + H+ (R00209, EC 1.2.1.104). Catalysed by pyruvate dehydrogenase E1 component: B5M06_15140; dihydrolipoyl dehydrogenase: B5M06_15130, B5M06_15830; pyruvate dehydrogenase E2 component (dihydrolipoyllysine-residue acetyltransferase): B5M06_15135.
- Sinapyl alcohol <=> Syringyl lignin (R03919, EC 1.11.1.21). Catalysed by catalase-peroxidase: B5M06_15170.
- Dopamine <=> 3,4-Dihydroxyphenylacetaldehyde. Dopamine + H2O + Oxygen <=> 3,4-Dihydroxyphenylacetaldehyde + Ammonia + Hydrogen peroxide (R04300, EC 1.4.3.4). Catalysed by monoamine oxidase: B5M06_03855.
- (S)-4-Hydroxymandelate <=> 4-Hydroxyphenylglyoxylate. (S)-4-Hydroxymandelate + Oxygen <=> 4-Hydroxyphenylglyoxylate + Hydrogen peroxide (R06633, EC 1.1.3.46). Catalysed by 4-hydroxymandelate oxidase: B5M06_07315.
- L-Tyrosine <=> 3-(4-Hydroxyphenyl)pyruvate. L-Tyrosine + 2-Oxoglutarate <=> 3-(4-Hydroxyphenyl)pyruvate + L-Glutamate (R00734, EC 2.6.1.57, 2.6.1.9). Catalysed by histidinol-phosphate aminotransferase: B5M06_07870, B5M06_11800; aromatic-amino-acid transaminase: B5M06_15760.
- Coniferyl alcohol <=> Guaiacyl lignin (R02596, EC 1.11.1.21). Catalysed by catalase-peroxidase: B5M06_15170.
- 4-Coumaryl alcohol <=> p-Hydroxyphenyl lignin (R04007, EC 1.11.1.21). Catalysed by catalase-peroxidase: B5M06_15170.
- Dimethylallyl diphosphate <=> tRNA containing 6-isopentenyladenosine. Dimethylallyl diphosphate + tRNA adenine <=> Diphosphate + tRNA containing 6-isopentenyladenosine (R01122, EC 2.5.1.75). Catalysed by tRNA dimethylallyltransferase: B5M06_01500.
- Dimethylallyl diphosphate <=> 1-Hydroxy-2-methyl-2-butenyl 4-diphosphate. Dimethylallyl diphosphate + 2 Oxidized ferredoxin + H2O <=> 1-Hydroxy-2-methyl-2-butenyl 4-diphosphate + 2 Reduced ferredoxin + 2 H+ (R08210, EC 1.17.7.4). Catalysed by 4-hydroxy-3-methylbut-2-en-1-yl diphosphate reductase: B5M06_09380.
- Isochorismate <=> Salicylate. Isochorismate <=> Salicylate + Pyruvate (R06602, EC 4.2.99.21). Catalysed by isochorismate pyruvate lyase: B5M06_06830.
- L-Valine <=> 3-Methyl-2-oxobutanoic acid. L-Valine + Pyruvate <=> 3-Methyl-2-oxobutanoic acid + L-Alanine (R01215, EC 2.6.1.66). Catalysed by alanine-synthesizing transaminase: B5M06_01910.
- 2-Oxoglutarate <=> Succinyl-CoA. 2-Oxoglutarate + CoA + NAD+ <=> Succinyl-CoA + CO2 + NADH + H+ (R08549, EC 1.2.1.105). Catalysed by 2-oxoglutarate dehydrogenase E1 component: B5M06_15840; dihydrolipoyl dehydrogenase: B5M06_15130, B5M06_15830; 2-oxoglutarate dehydrogenase E2 component (dihydrolipoamide succinyltransferase): B5M06_15835.
- L-Glutamate <=> 2-Oxoglutarate. 2 L-Glutamate + NADP+ <=> L-Glutamine + 2-Oxoglutarate + NADPH + H+ (R00114, EC 1.4.1.13). Catalysed by glutamate synthase (NADPH) large chain: B5M06_07770; glutamate synthase (NADPH) small chain: gltD (B5M06_07775).
- L-Glutamate <=> L-Glutamyl 5-phosphate. ATP + L-Glutamate <=> ADP + L-Glutamyl 5-phosphate (R00239, EC 2.7.2.11). Catalysed by glutamate 5-kinase: B5M06_08075.
- L-Glutamate <=> N-Acetyl-L-glutamate. Acetyl-CoA + L-Glutamate <=> CoA + N-Acetyl-L-glutamate (R00259, EC 2.3.1.1). Catalysed by glutamate N-acetyltransferase / amino-acid N-acetyltransferase: B5M06_08010; amino-acid N-acetyltransferase: B5M06_11960.
- N-Acetyl-L-glutamate <=> N-Acetyl-L-glutamate 5-phosphate. ATP + N-Acetyl-L-glutamate <=> ADP + N-Acetyl-L-glutamate 5-phosphate (R02649, EC 2.7.2.8). Catalysed by acetylglutamate kinase: B5M06_03260.
- Uroporphyrinogen I <=> Coproporphyrinogen I. Uroporphyrinogen I <=> Coproporphyrinogen I + 4 CO2 (R04972, EC 4.1.1.37). Catalysed by uroporphyrinogen decarboxylase: B5M06_04545.
- Heme <=> Heme O. Heme + H2O + trans,trans-Farnesyl diphosphate <=> Heme O + Diphosphate (R07411, EC 2.5.1.141). Catalysed by heme o synthase: B5M06_07595.
- Heme O <=> Heme A. Heme O + H2O + 2 Acceptor <=> Heme A + 2 Reduced acceptor (R07412, EC 1.17.99.9). Catalysed by heme a synthase: B5M06_07600.
- 3-Phospho-D-glycerate <=> 3-Phospho-D-glyceroyl phosphate. ATP + 3-Phospho-D-glycerate <=> ADP + 3-Phospho-D-glyceroyl phosphate (R01512, EC 2.7.2.3). Catalysed by phosphoglycerate kinase: B5M06_06385.
- 3-Phospho-D-glycerate <=> 3-Phosphonooxypyruvate. 3-Phospho-D-glycerate + NAD+ <=> 3-Phosphonooxypyruvate + NADH + H+ (R01513, EC 1.1.1.95). Catalysed by D-3-phosphoglycerate dehydrogenase / 2-oxoglutarate reductase: B5M06_13975.
- L-Serine <=> Pyruvate. L-Serine <=> Pyruvate + Ammonia (R00220, EC 4.3.1.19). Catalysed by threonine dehydratase: B5M06_03790, B5M06_05385.
- L-Serine <=> O-Phospho-L-serine. O-Phospho-L-serine + H2O <=> L-Serine + Orthophosphate (R00582, EC 3.1.3.3). Catalysed by phosphoserine phosphatase: B5M06_00480.
- O-Phospho-L-serine <=> 3-Phosphonooxypyruvate. O-Phospho-L-serine + 2-Oxoglutarate <=> 3-Phosphonooxypyruvate + L-Glutamate (R04173, EC 2.6.1.52). Catalysed by phosphoserine aminotransferase: B5M06_12920.
- L-Cystathionine <=> L-Homocysteine. L-Cystathionine + H2O <=> L-Homocysteine + Ammonia + Pyruvate (R01286, EC 4.4.1.13). Catalysed by cysteine-S-conjugate beta-lyase: B5M06_15220.
- L-Homocysteine <=> L-Methionine. 5-Methyltetrahydrofolate + L-Homocysteine <=> Tetrahydrofolate + L-Methionine (R00946, EC 2.1.1.13). Catalysed by 5-methyltetrahydrofolate--homocysteine methyltransferase: B5M06_05335, B5M06_05490.
- 2-(2'-Methylthio)ethylmalic acid <=> 3-(2'-Methylthio)ethylmalic acid (R08620, EC 4.2.1.170). Catalysed by 3-isopropylmalate/(R)-2-methylmalate dehydratase large subunit: B5M06_01990.
- L-Homocysteine <=> L-Methionine. 5-Methyltetrahydropteroyltri-L-glutamate + L-Homocysteine <=> Tetrahydropteroyltri-L-glutamate + L-Methionine (R04405, EC 2.1.1.14). Catalysed by 5-methyltetrahydropteroyltriglutamate--homocysteine methyltransferase: B5M06_15635.
- D-Glycerate <=> 2-Phospho-D-glycerate. D-Glycerate + ATP <=> 2-Phospho-D-glycerate + ADP (R08572, EC 2.7.1.165). Catalysed by glycerate 2-kinase: B5M06_14025.
- 2-Phospho-D-glycerate <=> Phosphoenolpyruvate. 2-Phospho-D-glycerate <=> Phosphoenolpyruvate + H2O (R00658, EC 4.2.1.11). Catalysed by enolase 1/2/3: B5M06_10215.
- 2-Phospho-D-glycerate <=> 3-Phospho-D-glycerate (R01518, EC 5.4.2.11). Catalysed by 2,3-bisphosphoglycerate-dependent phosphoglycerate mutase: gpmA (B5M06_09135); 2,3-bisphosphoglycerate-dependent phosphoglycerate mutase: B5M06_03600.
- Ammonia <=> L-Glutamine. L-Glutamine + H2O <=> L-Glutamate + Ammonia (R00256, EC 3.5.1.2, 6.3.5.5). Catalysed by glutaminase: B5M06_07135; carbamoyl-phosphate synthase large subunit: carB; carbamoyl-phosphate synthase small subunit: B5M06_11310.
- L-Proline <=> (S)-1-Pyrroline-5-carboxylate. L-Proline + NAD+ <=> (S)-1-Pyrroline-5-carboxylate + NADH + H+ (R01248, EC 1.5.1.2). Catalysed by pyrroline-5-carboxylate reductase: B5M06_06925.
- L-Proline <=> (S)-1-Pyrroline-5-carboxylate. L-Proline + NADP+ <=> (S)-1-Pyrroline-5-carboxylate + NADPH + H+ (R01251, EC 1.5.1.2). Catalysed by pyrroline-5-carboxylate reductase: B5M06_06925.
- L-Proline <=> (S)-1-Pyrroline-5-carboxylate. L-Proline + Quinone <=> (S)-1-Pyrroline-5-carboxylate + Hydroquinone (R01253, EC 1.5.5.2). Catalysed by RHH-type transcriptional regulator, proline utilization regulon repressor / proline dehydrogenase / delta 1-pyrroline-5-carboxylate dehydrogenase: putA (B5M06_00280).
- ATP + Glycerol <=> ADP + sn-Glycerol 3-phosphate (R00847, EC 2.7.1.30). Catalysed by glycerol kinase: B5M06_06930.
- Links Glycerol and Glycerone. Glycerol + NAD+ <=> Glycerone + NADH + H+ (R01034, EC 1.1.1.6). Catalysed by glycerol dehydrogenase: B5M06_01485.
- CDP-diacylglycerol <=> Phosphatidylserine. CDP-diacylglycerol + L-Serine <=> CMP + Phosphatidylserine (R01800, EC 2.7.8.8). Catalysed by CDP-diacylglycerol---serine O-phosphatidyltransferase: B5M06_00670.
- Phosphatidylserine <=> Phosphatidylethanolamine. Phosphatidylserine <=> Phosphatidylethanolamine + CO2 (R02055, EC 4.1.1.65). Catalysed by phosphatidylserine decarboxylase: B5M06_11900.
- Phosphatidate <=> CDP-diacylglycerol. CTP + Phosphatidate <=> Diphosphate + CDP-diacylglycerol (R01799, EC 2.7.7.41). Catalysed by phosphatidate cytidylyltransferase: B5M06_11255.
- Phosphatidate <=> 1-Acyl-sn-glycerol 3-phosphate. Phosphatidate + CoA <=> 1-Acyl-sn-glycerol 3-phosphate + Acyl-CoA (R02241, EC 2.3.1.51). Catalysed by 1-acyl-sn-glycerol-3-phosphate acyltransferase: B5M06_02650, B5M06_03365.
- 1,2-Diacyl-sn-glycerol <=> Phosphatidate. ATP + 1,2-Diacyl-sn-glycerol <=> ADP + Phosphatidate (R02240, EC 2.7.1.107). Catalysed by diacylglycerol kinase (ATP): B5M06_00365, B5M06_03940.
- Phosphatidylcholine <=> (9Z,12Z,15Z)-Octadecatrienoic acid. Phosphatidylcholine + H2O <=> 1-Acyl-sn-glycero-3-phosphocholine + (9Z,12Z,15Z)-Octadecatrienoic acid (R07859, EC 3.1.1.4). Catalysed by phospholipase A1/A2: B5M06_04505.
- Phosphatidylcholine <=> (9Z,12Z,15Z)-Octadecatrienoic acid. Phosphatidylcholine + H2O <=> 2-Acyl-sn-glycero-3-phosphocholine + (9Z,12Z,15Z)-Octadecatrienoic acid (R07860, EC 3.1.1.32). Catalysed by phospholipase A1/A2: B5M06_04505.
- ADP <=> ATP. ATP + NDP <=> ADP + Nucleoside triphosphate (R00331, EC 2.7.4.6). Catalysed by nucleoside-diphosphate kinase: B5M06_01155.
- L-Glutamate 5-semialdehyde <=> L-Glutamyl 5-phosphate. L-Glutamate 5-semialdehyde + Orthophosphate + NADP+ <=> L-Glutamyl 5-phosphate + NADPH + H+ (R03313, EC 1.2.1.41). Catalysed by glutamate-5-semialdehyde dehydrogenase: B5M06_06395.
- N-Acetyl-L-glutamate 5-semialdehyde <=> N-Acetyl-L-glutamate 5-phosphate. N-Acetyl-L-glutamate 5-semialdehyde + Orthophosphate + NADP+ <=> N-Acetyl-L-glutamate 5-phosphate + NADPH + H+ (R03443, EC 1.2.1.38). Catalysed by N-acetyl-gamma-glutamyl-phosphate reductase: B5M06_05780.
- S-Adenosylmethioninamine + Putrescine <=> Spermidine. S-Adenosylmethioninamine + Putrescine <=> 5'-Methylthioadenosine + Spermidine (R01920, EC 2.5.1.16). Catalysed by spermidine synthase: B5M06_06810.
- sn-Glycerol 3-phosphate <=> Glycerone phosphate. sn-Glycerol 3-phosphate + NAD+ <=> Glycerone phosphate + NADH + H+ (R00842, EC 1.1.1.94). Catalysed by glycerol-3-phosphate dehydrogenase (NAD(P)+): B5M06_09155.
- sn-Glycerol 3-phosphate <=> Glycerone phosphate. sn-Glycerol 3-phosphate + NADP+ <=> Glycerone phosphate + NADPH + H+ (R00844, EC 1.1.1.94). Catalysed by glycerol-3-phosphate dehydrogenase (NAD(P)+): B5M06_09155.
- sn-Glycerol 3-phosphate <=> Glycerone phosphate. sn-Glycerol 3-phosphate + FAD <=> Glycerone phosphate + FADH2 (R00848, EC 1.1.5.3). Catalysed by glycerol-3-phosphate dehydrogenase: B5M06_06945.
- sn-Glycerol 3-phosphate <=> 1-Acyl-sn-glycerol 3-phosphate. Acyl phosphate + sn-Glycerol 3-phosphate <=> 1-Acyl-sn-glycerol 3-phosphate + Orthophosphate (R12241, EC 2.3.1.275). Catalysed by acyl phosphate:glycerol-3-phosphate acyltransferase: B5M06_15900.
- D-Ribulose 5-phosphate <=> D-Xylulose 5-phosphate (R01529, EC 5.1.3.1). Catalysed by ribulose-phosphate 3-epimerase: B5M06_06800.
- 2-Polyprenyl-6-methoxy-1,4-benzoquinone <=> 2-Polyprenyl-3-methyl-6-methoxy-1,4-benzoquinone. 2-Polyprenyl-6-methoxy-1,4-benzoquinone + S-Adenosyl-L-methionine <=> 2-Polyprenyl-3-methyl-6-methoxy-1,4-benzoquinone + S-Adenosyl-L-homocysteine (R08774). Catalysed by demethylmenaquinone methyltransferase / 2-methoxy-6-polyprenyl-1,4-benzoquinol methylase: B5M06_08180.
- D-Fructose 6-phosphate <=> D-Fructose 1,6-bisphosphate. ATP + D-Fructose 6-phosphate <=> ADP + D-Fructose 1,6-bisphosphate (R00756, EC 2.7.1.11). Catalysed by ATP-dependent phosphofructokinase / diphosphate-dependent phosphofructokinase: B5M06_02080.
- D-Fructose 1,6-bisphosphate <=> Glycerone phosphate + D-Glyceraldehyde 3-phosphate (R01068, EC 4.1.2.13). Catalysed by fructose-bisphosphate aldolase, class II: B5M06_06025.
- D-Glyceraldehyde 3-phosphate <=> Glycerone phosphate (R01015, EC 5.3.1.1). Catalysed by triosephosphate isomerase (TIM): B5M06_01740.
- D-Glyceraldehyde 3-phosphate <=> 3-Phospho-D-glyceroyl phosphate. D-Glyceraldehyde 3-phosphate + Orthophosphate + NAD+ <=> 3-Phospho-D-glyceroyl phosphate + NADH + H+ (R01061, EC 1.2.1.12). Catalysed by glyceraldehyde 3-phosphate dehydrogenase (phosphorylating): B5M06_06050.
- D-Glyceraldehyde 3-phosphate + D-Fructose 6-phosphate <=> D-Erythrose 4-phosphate + D-Xylulose 5-phosphate. D-Fructose 6-phosphate + D-Glyceraldehyde 3-phosphate <=> D-Erythrose 4-phosphate + D-Xylulose 5-phosphate (R01067, EC 2.2.1.1). Catalysed by transketolase: B5M06_06045.
- D-Glyceraldehyde 3-phosphate + Sedoheptulose 7-phosphate <=> D-Xylulose 5-phosphate + D-Ribose 5-phosphate. Sedoheptulose 7-phosphate + D-Glyceraldehyde 3-phosphate <=> D-Ribose 5-phosphate + D-Xylulose 5-phosphate (R01641, EC 2.2.1.1). Catalysed by transketolase: B5M06_06045.
- D-Ribose 5-phosphate <=> 5-Phospho-alpha-D-ribose 1-diphosphate. ATP + D-Ribose 5-phosphate <=> AMP + 5-Phospho-alpha-D-ribose 1-diphosphate (R01049, EC 2.7.6.1). Catalysed by ribose-phosphate pyrophosphokinase: B5M06_02955.
- D-Ribose 5-phosphate <=> D-Ribulose 5-phosphate (R01056, EC 5.3.1.6). Catalysed by ribose 5-phosphate isomerase A: B5M06_15785.
- D-Glyceraldehyde 3-phosphate + Sedoheptulose 7-phosphate <=> D-Erythrose 4-phosphate + D-Fructose 6-phosphate. Sedoheptulose 7-phosphate + D-Glyceraldehyde 3-phosphate <=> D-Erythrose 4-phosphate + D-Fructose 6-phosphate (R08575, EC 2.2.1.2). Catalysed by transaldolase: B5M06_03815.
- D-Fructose 6-phosphate <=> D-Fructose 1,6-bisphosphate. D-Fructose 1,6-bisphosphate + H2O <=> D-Fructose 6-phosphate + Orthophosphate (R00762, EC 3.1.3.11). Catalysed by fructose-1,6-bisphosphatase I: B5M06_13780.
- D-Fructose 6-phosphate <=> D-Fructose 1,6-bisphosphate. Diphosphate + D-Fructose 6-phosphate <=> Orthophosphate + D-Fructose 1,6-bisphosphate (R00764, EC 2.7.1.90). Catalysed by ATP-dependent phosphofructokinase / diphosphate-dependent phosphofructokinase: B5M06_02080.
- L-2-Aminoadipate <=> 2-Oxoadipate. L-2-Aminoadipate + 2-Oxoglutarate <=> 2-Oxoadipate + L-Glutamate (R01939, EC 2.6.1.39). Catalysed by 2-aminoadipate transaminase: B5M06_03925, B5M06_04425, B5M06_15025.
- 2-Oxoadipate <=> Glutaryl-CoA. 2-Oxoadipate + CoA + NAD+ <=> Glutaryl-CoA + CO2 + NADH + H+ (R01933, EC 1.2.1.-). Catalysed by dihydrolipoyl dehydrogenase: B5M06_15130, B5M06_15830; 2-oxoglutarate dehydrogenase E2 component (dihydrolipoamide succinyltransferase): B5M06_15835.
- Glutaryl-CoA <=> Crotonoyl-CoA. Glutaryl-CoA + Electron-transferring flavoprotein <=> Crotonoyl-CoA + Reduced electron-transferring flavoprotein + CO2 (R02488, EC 1.3.8.6). Catalysed by glutaryl-CoA dehydrogenase: B5M06_10035.
- Indole <=> L-Tryptophan. L-Serine + Indole <=> L-Tryptophan + H2O (R00674, EC 4.2.1.20). Catalysed by tryptophan synthase alpha chain: B5M06_02035; tryptophan synthase beta chain: B5M06_02030.
- meso-2,6-Diaminoheptanedioate <=> L-2-Amino-6-oxoheptanedioate. meso-2,6-Diaminoheptanedioate + NADP+ + H2O <=> L-2-Amino-6-oxoheptanedioate + Ammonia + NADPH + H+ (R02755, EC 1.4.1.16). Catalysed by diaminopimelate dehydrogenase: B5M06_11060.
- Shikimate <=> 3-Dehydroshikimate. Shikimate + PQQ <=> 3-Dehydroshikimate + PQQH2 (R02415, EC 1.1.5.8). Catalysed by quinate dehydrogenase (quinone): B5M06_09610.
- L-Arginine <=> Agmatine. L-Arginine <=> Agmatine + CO2 (R00566, EC 4.1.1.19). Catalysed by arginine decarboxylase: B5M06_15560.
- Propanoyl-CoA <=> (S)-Methylmalonyl-CoA. ATP + Propanoyl-CoA + HCO3- <=> ADP + Orthophosphate + (S)-Methylmalonyl-CoA (R01859, EC 6.4.1.3). Catalysed by propionyl-CoA carboxylase alpha subunit: B5M06_14330; propionyl-CoA carboxylase beta subunit: B5M06_14335; acetyl-CoA/propionyl-CoA/long-chain acyl-CoA carboxylase, biotin carboxylase, biotin carboxyl carrier protein: B5M06_00370.
- Prephenate <=> 3-(4-Hydroxyphenyl)pyruvate. Prephenate + NAD+ <=> 3-(4-Hydroxyphenyl)pyruvate + CO2 + NADH + H+ (R01728, EC 1.3.1.12). Catalysed by prephenate dehydrogenase: B5M06_12910.
- Isocitrate <=> Oxalosuccinate. Isocitrate + NADP+ <=> Oxalosuccinate + NADPH + H+ (R01899, EC 1.1.1.42). Catalysed by isocitrate dehydrogenase: B5M06_12360, B5M06_14415.
- Oxalosuccinate <=> 2-Oxoglutarate. Oxalosuccinate <=> 2-Oxoglutarate + CO2 (R00268, EC 1.1.1.42). Catalysed by isocitrate dehydrogenase: B5M06_12360, B5M06_14415.
- (S)-Malate <=> Oxaloacetate. (S)-Malate + Quinone <=> Oxaloacetate + Hydroquinone (R00361, EC 1.1.5.4). Catalysed by malate dehydrogenase (quinone): B5M06_10375.
- (S)-Malate <=> Fumarate. (S)-Malate <=> Fumarate + H2O (R01082, EC 4.2.1.2). Catalysed by fumarate hydratase, class I: B5M06_00205; fumarate hydratase, class II: B5M06_00215.
- alpha-D-Glucose 6-phosphate <=> beta-D-Glucose 6-phosphate (R02739, EC 5.1.3.15, 5.3.1.9). Catalysed by glucose-6-phosphate 1-epimerase: B5M06_07890; glucose-6-phosphate isomerase: B5M06_03825.
- alpha-D-Glucose 6-phosphate <=> beta-D-Fructose 6-phosphate (R02740, EC 5.3.1.9). Catalysed by glucose-6-phosphate isomerase: B5M06_03825.
- alpha-D-Glucose 6-phosphate <=> D-Fructose 6-phosphate (R13199, EC 5.3.1.9). Catalysed by glucose-6-phosphate isomerase: B5M06_03825.
- D-Glucose <=> D-Glucono-1,5-lactone. D-Glucose + Ubiquinone <=> D-Glucono-1,5-lactone + Ubiquinol (R06620, EC 1.1.5.2). Catalysed by quinoprotein glucose dehydrogenase: B5M06_05635.
- D-Glucose 6-phosphate <=> D-Fructose 6-phosphate (R00771, EC 5.3.1.9). Catalysed by glucose-6-phosphate isomerase: B5M06_03825.
- 1D-myo-Inositol 3-phosphate <=> myo-Inositol. 1D-myo-Inositol 3-phosphate + H2O <=> myo-Inositol + Orthophosphate (R01187, EC 3.1.3.25). Catalysed by myo-inositol-1(or 4)-monophosphatase: B5M06_10855.
- L-Homoserine <=> O-Succinyl-L-homoserine. Succinyl-CoA + L-Homoserine <=> CoA + O-Succinyl-L-homoserine (R01777, EC 2.3.1.46). Catalysed by homoserine O-acetyltransferase/O-succinyltransferase: B5M06_06215.
- Succinate <=> Succinyl-CoA. ATP + Succinate + CoA <=> ADP + Orthophosphate + Succinyl-CoA (R00405, EC 6.2.1.5). Catalysed by succinyl-CoA synthetase alpha subunit: B5M06_05790; succinyl-CoA synthetase beta subunit: B5M06_05785.
- Succinate <=> Fumarate. Quinone + Succinate <=> Hydroquinone + Fumarate (R02164, EC 1.3.5.1). Catalysed by succinate dehydrogenase flavoprotein subunit: B5M06_10905; succinate dehydrogenase iron-sulfur subunit: sdhB (B5M06_10900); succinate dehydrogenase cytochrome b subunit: B5M06_10915; succinate dehydrogenase membrane anchor subunit: B5M06_10910.
- Succinate <=> Succinyl-CoA. Succinyl-CoA + Acetate <=> Acetyl-CoA + Succinate (R10343, EC 2.8.3.18). Catalysed by succinyl-CoA:acetate CoA-transferase: B5M06_05390.
- L-Threonine <=> 2-Oxobutanoate. L-Threonine <=> 2-Oxobutanoate + Ammonia (R00996, EC 4.3.1.19). Catalysed by threonine dehydratase: B5M06_03790, B5M06_05385.
- Penicillin <=> Penicilloic acid. Penicillin + H2O <=> Penicilloic acid (R06363, EC 3.5.2.6). Catalysed by beta-lactamase class A: B5M06_03550.
- Fe-coproporphyrin III <=> Coproporphyrin III. Fe-coproporphyrin III + 2 H+ <=> Coproporphyrin III + Fe2+ (R11329, EC 4.99.1.9). Catalysed by protoporphyrin/coproporphyrin ferrochelatase: B5M06_16670.
- Aminofructose 6-phosphate <=> Iminoerythrose 4-phosphate. Aminofructose 6-phosphate + D-Ribose 5-phosphate <=> Iminoerythrose 4-phosphate + Sedoheptulose 7-phosphate (R06590, EC 2.2.1.1). Catalysed by transketolase: B5M06_06045.
- AMP <=> ADP. ATP + AMP <=> 2 ADP (R00127, EC 2.7.4.3). Catalysed by adenylate kinase: B5M06_12320.
- IMP <=> 1-(5'-Phosphoribosyl)-5-formamido-4-imidazolecarboxamide. IMP + H2O <=> 1-(5'-Phosphoribosyl)-5-formamido-4-imidazolecarboxamide (R01127, EC 3.5.4.10). Catalysed by phosphoribosylaminoimidazolecarboxamide formyltransferase / IMP cyclohydrolase: B5M06_02725.
- IMP <=> Xanthosine 5'-phosphate. IMP + NAD+ + H2O <=> Xanthosine 5'-phosphate + NADH + H+ (R01130, EC 1.1.1.205). Catalysed by IMP dehydrogenase: B5M06_12625.
- Xanthosine 5'-phosphate <=> Xanthosine. Xanthosine 5'-phosphate + H2O <=> Xanthosine + Orthophosphate (R02719, EC 3.1.3.5). Catalysed by 5'-nucleotidase: B5M06_03765, B5M06_06885; 5'/3'-nucleotidase: B5M06_01190.
- Xanthosine <=> Xanthine. Xanthosine + Orthophosphate <=> Xanthine + alpha-D-Ribose 1-phosphate (R02297, EC 2.4.2.1). Catalysed by purine/pyrimidine-nucleoside phosphorylase: B5M06_16300.
- L-Asparagine <=> L-Aspartate. L-Asparagine + H2O <=> L-Aspartate + Ammonia (R00485, EC 3.5.1.1). Catalysed by L-asparaginase: B5M06_12315; L-asparaginase / beta-aspartyl-peptidase: B5M06_15915.
- Sulfate <=> Adenylyl sulfate. ATP + Sulfate <=> Diphosphate + Adenylyl sulfate (R00529, EC 2.7.7.4). Catalysed by sulfate adenylyltransferase subunit 1: B5M06_14225; sulfate adenylyltransferase subunit 2: B5M06_14220.
- N-Acetylornithine <=> L-Ornithine. N-Acetylornithine + H2O <=> Acetate + L-Ornithine (R00669, EC 3.5.1.16). Catalysed by acetylornithine deacetylase: B5M06_05310.
- Ethanol <=> Acetaldehyde. Ethanol + NAD+ <=> Acetaldehyde + NADH + H+ (R00754, EC 1.1.1.1). Catalysed by S-(hydroxymethyl)glutathione dehydrogenase / alcohol dehydrogenase: B5M06_01225; alcohol / (R,R)-butanediol / aldehyde dehydrogenase: B5M06_12130.
- 5-Phosphoribosylamine <=> 5-Phospho-alpha-D-ribose 1-diphosphate. 5-Phosphoribosylamine + Diphosphate + L-Glutamate <=> L-Glutamine + 5-Phospho-alpha-D-ribose 1-diphosphate + H2O (R01072, EC 2.4.2.14). Catalysed by amidophosphoribosyltransferase: B5M06_16270.
- Butanoyl-CoA <=> Crotonoyl-CoA. Butanoyl-CoA + FAD <=> FADH2 + Crotonoyl-CoA (R01175, EC 1.3.8.1, 1.3.8.7). Catalysed by butyryl-CoA dehydrogenase: B5M06_07645; acyl-CoA dehydrogenase: B5M06_05520, B5M06_11395.
- Apo-[acyl-carrier protein] <=> Acyl-carrier protein. CoA + Apo-[acyl-carrier protein] <=> Adenosine 3',5'-bisphosphate + Acyl-carrier protein (R01625, EC 2.7.8.7). Catalysed by holo-[acyl-carrier protein] synthase: B5M06_02090.
- N-Acetylornithine <=> N-Acetyl-L-glutamate 5-semialdehyde. N-Acetylornithine + 2-Oxoglutarate <=> N-Acetyl-L-glutamate 5-semialdehyde + L-Glutamate (R02283, EC 2.6.1.11). Catalysed by acetylornithine/N-succinyldiaminopimelate aminotransferase: B5M06_09900.
- (R,R)-Butane-2,3-diol <=> (R)-Acetoin. (R,R)-Butane-2,3-diol + NAD+ <=> (R)-Acetoin + NADH + H+ (R02946, EC 1.1.1.4). Catalysed by alcohol / (R,R)-butanediol / aldehyde dehydrogenase: B5M06_12130.
- (S)-3-Hydroxybutanoyl-CoA <=> Crotonoyl-CoA. (S)-3-Hydroxybutanoyl-CoA <=> Crotonoyl-CoA + H2O (R03026, EC 4.2.1.17). Catalysed by enoyl-CoA hydratase: B5M06_08615.
- (S)-2-Methylbutanoyl-CoA <=> 2-Methylbut-2-enoyl-CoA. (S)-2-Methylbutanoyl-CoA + Acceptor <=> 2-Methylbut-2-enoyl-CoA + Reduced acceptor (R03172, EC 1.3.8.1, 1.3.8.7). Catalysed by butyryl-CoA dehydrogenase: B5M06_07645; acyl-CoA dehydrogenase: B5M06_05520, B5M06_11395.
- 5-Phosphoribosylamine <=> 5'-Phosphoribosylglycinamide. ATP + 5-Phosphoribosylamine + Glycine <=> ADP + Orthophosphate + 5'-Phosphoribosylglycinamide (R04144, EC 6.3.4.13). Catalysed by phosphoribosylamine---glycine ligase: B5M06_14085.
- 5'-Phosphoribosylglycinamide <=> 5'-Phosphoribosyl-N-formylglycinamide. 10-Formyltetrahydrofolate + 5'-Phosphoribosylglycinamide <=> Tetrahydrofolate + 5'-Phosphoribosyl-N-formylglycinamide (R04325, EC 2.1.2.2). Catalysed by phosphoribosylglycinamide formyltransferase 1: B5M06_08875.
- 5'-Phosphoribosyl-N-formylglycinamide <=> 2-(Formamido)-N1-(5'-phosphoribosyl)acetamidine. ATP + 5'-Phosphoribosyl-N-formylglycinamide + L-Glutamine + H2O <=> ADP + Orthophosphate + 2-(Formamido)-N1-(5'-phosphoribosyl)acetamidine + L-Glutamate (R04463, EC 6.3.5.3). Catalysed by phosphoribosylformylglycinamidine synthase: B5M06_12940.
- 2-(Formamido)-N1-(5'-phosphoribosyl)acetamidine <=> Aminoimidazole ribotide. ATP + 2-(Formamido)-N1-(5'-phosphoribosyl)acetamidine <=> ADP + Orthophosphate + Aminoimidazole ribotide (R04208, EC 6.3.3.1). Catalysed by phosphoribosylformylglycinamidine cyclo-ligase: B5M06_09930.
- Aminoimidazole ribotide <=> 5-Carboxyamino-1-(5-phospho-D-ribosyl)imidazole. ATP + Aminoimidazole ribotide + HCO3- <=> ADP + Orthophosphate + 5-Carboxyamino-1-(5-phospho-D-ribosyl)imidazole (R07404, EC 6.3.4.18). Catalysed by 5-(carboxyamino)imidazole ribonucleotide synthase: B5M06_06265.
- 5-Carboxyamino-1-(5-phospho-D-ribosyl)imidazole <=> 1-(5-Phospho-D-ribosyl)-5-amino-4-imidazolecarboxylate (R07405, EC 5.4.99.18). Catalysed by 5-(carboxyamino)imidazole ribonucleotide mutase: B5M06_06270.
- 1-(5-Phospho-D-ribosyl)-5-amino-4-imidazolecarboxylate <=> 1-(5'-Phosphoribosyl)-5-amino-4-(N-succinocarboxamide)-imidazole. ATP + 1-(5-Phospho-D-ribosyl)-5-amino-4-imidazolecarboxylate + L-Aspartate <=> ADP + Orthophosphate + 1-(5'-Phosphoribosyl)-5-amino-4-(N-succinocarboxamide)-imidazole (R04591, EC 6.3.2.6). Catalysed by phosphoribosylaminoimidazole-succinocarboxamide synthase: B5M06_06315.
- 1-(5'-Phosphoribosyl)-5-amino-4-(N-succinocarboxamide)-imidazole <=> 1-(5'-Phosphoribosyl)-5-amino-4-imidazolecarboxamide. 1-(5'-Phosphoribosyl)-5-amino-4-(N-succinocarboxamide)-imidazole <=> Fumarate + 1-(5'-Phosphoribosyl)-5-amino-4-imidazolecarboxamide (R04559, EC 4.3.2.2). Catalysed by adenylosuccinate lyase: B5M06_06375.
- 1-(5'-Phosphoribosyl)-5-amino-4-imidazolecarboxamide <=> 1-(5'-Phosphoribosyl)-5-formamido-4-imidazolecarboxamide. 10-Formyltetrahydrofolate + 1-(5'-Phosphoribosyl)-5-amino-4-imidazolecarboxamide <=> Tetrahydrofolate + 1-(5'-Phosphoribosyl)-5-formamido-4-imidazolecarboxamide (R04560, EC 2.1.2.3). Catalysed by phosphoribosylaminoimidazolecarboxamide formyltransferase / IMP cyclohydrolase: B5M06_02725.
- 5'-Phosphoribosylglycinamide <=> 5'-Phosphoribosyl-N-formylglycinamide. Formate + ATP + 5'-Phosphoribosylglycinamide <=> ADP + Orthophosphate + 5'-Phosphoribosyl-N-formylglycinamide (R06974, EC 6.3.1.21). Catalysed by phosphoribosylglycinamide formyltransferase 2: B5M06_02065.
- (2S,3S)-3-Hydroxy-2-methylbutanoyl-CoA <=> 2-Methylbut-2-enoyl-CoA. (2S,3S)-3-Hydroxy-2-methylbutanoyl-CoA <=> 2-Methylbut-2-enoyl-CoA + H2O (R04204, EC 4.2.1.17). Catalysed by enoyl-CoA hydratase: B5M06_08615.
- 2-Octaprenyl-6-methoxy-1,4-benzoquinone <=> 2-Octaprenyl-3-methyl-6-methoxy-1,4-benzoquinone. 2-Octaprenyl-6-methoxy-1,4-benzoquinone + S-Adenosyl-L-methionine <=> 2-Octaprenyl-3-methyl-6-methoxy-1,4-benzoquinone + S-Adenosyl-L-homocysteine (R04990). Catalysed by demethylmenaquinone methyltransferase / 2-methoxy-6-polyprenyl-1,4-benzoquinol methylase: B5M06_08180.
- 2-Octaprenyl-3-methyl-5-hydroxy-6-methoxy-1,4-benzoquinone <=> Ubiquinone-8. 2-Octaprenyl-3-methyl-5-hydroxy-6-methoxy-1,4-benzoquinone + S-Adenosyl-L-methionine <=> Ubiquinone-8 + S-Adenosyl-L-homocysteine (R05614, EC 2.1.1.64). Catalysed by 2-polyprenyl-6-hydroxyphenyl methylase / 3-demethylubiquinone-9 3-methyltransferase: B5M06_15010.
- Very-long-chain acyl-CoA <=> Very-long-chain alpha-carboxyacyl-CoA. ATP + Very-long-chain acyl-CoA + HCO3- <=> ADP + Orthophosphate + Very-long-chain alpha-carboxyacyl-CoA (R13256, EC 6.4.1.-). Catalysed by acetyl-CoA/propionyl-CoA/long-chain acyl-CoA carboxylase, biotin carboxylase, biotin carboxyl carrier protein: B5M06_00370.
- UDP-glucose <=> D-Glucose 1-phosphate. UTP + D-Glucose 1-phosphate <=> Diphosphate + UDP-glucose (R00289, EC 2.7.7.9). Catalysed by UTP--glucose-1-phosphate uridylyltransferase: B5M06_10125.
- Prephytoene diphosphate <=> all-trans-Phytoene + Diphosphate (R07270, EC 2.5.1.32). Catalysed by 15-cis-phytoene synthase: B5M06_16650.
- Enzyme N6-(dihydrolipoyl)lysine + NAD+ <=> Enzyme N6-(lipoyl)lysine + NADH + H+ (R07618, EC 1.8.1.4). Catalysed by dihydrolipoyl dehydrogenase: B5M06_15130, B5M06_15830.

Other genes on the map
- B5M06_02175: phosphate acyltransferase [K03621; EC 2.3.1.274]

Modules complete in this genome
- Cysteine biosynthesis, serine => cysteine (M00021)
- Shikimate pathway, phosphoenolpyruvate + erythrose-4P => chorismate (M00022)
- Tryptophan biosynthesis, chorismate => tryptophan (M00023)
- Phenylalanine biosynthesis, chorismate => phenylpyruvate => phenylalanine (M00024)
- Riboflavin biosynthesis, plants and bacteria, GTP => riboflavin/FMN/FAD (M00125)
- Histidine biosynthesis, PRPP => histidine (M00026)
- Glyoxylate cycle (M00012)
- Threonine biosynthesis, aspartate => homoserine => threonine (M00018)
- Heme biosynthesis, plants and bacteria, glutamate => heme (M00121)
- Leucine biosynthesis, 2-oxoisovalerate => 2-oxoisocaproate (M00432)
- dTDP-L-Rha biosynthesis, Glc-1P => dTDP-L-Rha (M00793)
